A KEGG organism pathway
Organism: Chlamydia trachomatis E/150 (Prokaryotes > Bacteria > Chlamydiota > Chlamydia)
Genes are placed on KEGG's reference pathway by orthology. The organism may not use every step.

[Reaction sequence 1]
Step 1: Acetyl-[acyl-carrier protein] + Malonyl-[acyl-carrier protein] => Acetoacetyl-[acp]. Acetyl-[acyl-carrier protein] + Malonyl-[acyl-carrier protein] <=> Acetoacetyl-[acp] + CO2 + Acyl-carrier protein (R04355, EC 2.3.1.179). Catalysed by 3-oxoacyl-[acyl-carrier-protein] synthase II: E150_04105.
Step 2: Acetoacetyl-[acp] => (3R)-3-Hydroxybutanoyl-[acyl-carrier protein]. (3R)-3-Hydroxybutanoyl-[acyl-carrier protein] + NADP+ <=> Acetoacetyl-[acp] + NADPH + H+ (R04533, EC 1.1.1.100). Catalysed by 3-oxoacyl-[acyl-carrier protein] reductase: fabG (E150_01230).
Step 3: (3R)-3-Hydroxybutanoyl-[acyl-carrier protein] => But-2-enoyl-[acyl-carrier protein]. (3R)-3-Hydroxybutanoyl-[acyl-carrier protein] <=> But-2-enoyl-[acyl-carrier protein] + H2O (R04428, EC 4.2.1.59). Catalysed by 3-hydroxyacyl-[acyl-carrier-protein] dehydratase: fabZ (E150_02815).
Step 4: But-2-enoyl-[acyl-carrier protein] => Butyryl-[acp]. Butyryl-[acp] + NAD+ <=> But-2-enoyl-[acyl-carrier protein] + NADH + H+ (R04429, EC 1.3.1.9). Catalysed by enoyl-[acyl-carrier protein] reductase I: E150_00550. Alternatively: Butyryl-[acp] + NADP+ <=> But-2-enoyl-[acyl-carrier protein] + NADPH + H+ (R04430, EC 1.3.1.10). Catalysed by enoyl-[acyl-carrier protein] reductase I: E150_00550.
Step 5: Butyryl-[acp] + Malonyl-[acyl-carrier protein] => 3-Oxohexanoyl-[acp]. Butyryl-[acp] + Malonyl-[acyl-carrier protein] <=> 3-Oxohexanoyl-[acp] + CO2 + Acyl-carrier protein (R04952, EC 2.3.1.179). Catalysed by 3-oxoacyl-[acyl-carrier-protein] synthase II: E150_04105.
Step 6: 3-Oxohexanoyl-[acp] => (3R)-3-Hydroxyhexanoyl-[acyl-carrier protein]. (3R)-3-Hydroxyhexanoyl-[acyl-carrier protein] + NADP+ <=> 3-Oxohexanoyl-[acp] + NADPH + H+ (R04953, EC 1.1.1.100). Catalysed by 3-oxoacyl-[acyl-carrier protein] reductase: fabG.
Step 7: (3R)-3-Hydroxyhexanoyl-[acyl-carrier protein] => trans-Hex-2-enoyl-[acp]. (3R)-3-Hydroxyhexanoyl-[acyl-carrier protein] <=> trans-Hex-2-enoyl-[acp] + H2O (R04954, EC 4.2.1.59). Catalysed by 3-hydroxyacyl-[acyl-carrier-protein] dehydratase: fabZ.
Step 8: trans-Hex-2-enoyl-[acp] => Hexanoyl-[acp]. Hexanoyl-[acp] + NAD+ <=> trans-Hex-2-enoyl-[acp] + NADH + H+ (R04955, EC 1.3.1.9). Catalysed by enoyl-[acyl-carrier protein] reductase I: E150_00550. Alternatively: Hexanoyl-[acp] + NADP+ <=> trans-Hex-2-enoyl-[acp] + NADPH + H+ (R04956, EC 1.3.1.10). Catalysed by enoyl-[acyl-carrier protein] reductase I: E150_00550.
Step 9: Hexanoyl-[acp] + Malonyl-[acyl-carrier protein] => 3-Oxooctanoyl-[acp]. Hexanoyl-[acp] + Malonyl-[acyl-carrier protein] <=> 3-Oxooctanoyl-[acp] + CO2 + Acyl-carrier protein (R04957, EC 2.3.1.179). Catalysed by 3-oxoacyl-[acyl-carrier-protein] synthase II: E150_04105.
Step 10: 3-Oxooctanoyl-[acp] => (3R)-3-Hydroxyoctanoyl-[acyl-carrier protein]. (3R)-3-Hydroxyoctanoyl-[acyl-carrier protein] + NADP+ <=> 3-Oxooctanoyl-[acp] + NADPH + H+ (R04536, EC 1.1.1.100). Catalysed by 3-oxoacyl-[acyl-carrier protein] reductase: fabG.
Step 11: (3R)-3-Hydroxyoctanoyl-[acyl-carrier protein] => trans-Oct-2-enoyl-[acp]. (3R)-3-Hydroxyoctanoyl-[acyl-carrier protein] <=> trans-Oct-2-enoyl-[acp] + H2O (R04537, EC 4.2.1.59). Catalysed by 3-hydroxyacyl-[acyl-carrier-protein] dehydratase: fabZ.
Step 12: trans-Oct-2-enoyl-[acp] => Octanoyl-[acp]. Octanoyl-[acp] + NAD+ <=> trans-Oct-2-enoyl-[acp] + NADH + H+ (R04958, EC 1.3.1.9). Catalysed by enoyl-[acyl-carrier protein] reductase I: E150_00550. Alternatively: Octanoyl-[acp] + NADP+ <=> trans-Oct-2-enoyl-[acp] + NADPH + H+ (R04959, EC 1.3.1.10). Catalysed by enoyl-[acyl-carrier protein] reductase I: E150_00550.
Step 13: Octanoyl-[acp] + Malonyl-[acyl-carrier protein] => 3-Oxodecanoyl-[acp]. Octanoyl-[acp] + Malonyl-[acyl-carrier protein] <=> 3-Oxodecanoyl-[acp] + CO2 + Acyl-carrier protein (R04960, EC 2.3.1.179). Catalysed by 3-oxoacyl-[acyl-carrier-protein] synthase II: E150_04105.
Step 14: 3-Oxodecanoyl-[acp] => (3R)-3-Hydroxydecanoyl-[acyl-carrier protein]. (3R)-3-Hydroxydecanoyl-[acyl-carrier protein] + NADP+ <=> 3-Oxodecanoyl-[acp] + NADPH (R04534, EC 1.1.1.100). Catalysed by 3-oxoacyl-[acyl-carrier protein] reductase: fabG.
Step 15: (3R)-3-Hydroxydecanoyl-[acyl-carrier protein] => trans-Dec-2-enoyl-[acp]. (3R)-3-Hydroxydecanoyl-[acyl-carrier protein] <=> trans-Dec-2-enoyl-[acp] + H2O (R04535, EC 4.2.1.59). Catalysed by 3-hydroxyacyl-[acyl-carrier-protein] dehydratase: fabZ.
Step 16: trans-Dec-2-enoyl-[acp] => Decanoyl-[acp]. Decanoyl-[acp] + NAD+ <=> trans-Dec-2-enoyl-[acp] + NADH + H+ (R04961, EC 1.3.1.9). Catalysed by enoyl-[acyl-carrier protein] reductase I: E150_00550. Alternatively: Decanoyl-[acp] + NADP+ <=> trans-Dec-2-enoyl-[acp] + NADPH + H+ (R04962, EC 1.3.1.10). Catalysed by enoyl-[acyl-carrier protein] reductase I: E150_00550.
Step 17: Decanoyl-[acp] + Malonyl-[acyl-carrier protein] => 3-Oxododecanoyl-[acp]. Decanoyl-[acp] + Malonyl-[acyl-carrier protein] <=> 3-Oxododecanoyl-[acp] + CO2 + Acyl-carrier protein (R04963, EC 2.3.1.179). Catalysed by 3-oxoacyl-[acyl-carrier-protein] synthase II: E150_04105.
Step 18: 3-Oxododecanoyl-[acp] => (3R)-3-Hydroxydodecanoyl-[acyl-carrier protein]. (3R)-3-Hydroxydodecanoyl-[acyl-carrier protein] + NADP+ <=> 3-Oxododecanoyl-[acp] + NADPH + H+ (R04964, EC 1.1.1.100). Catalysed by 3-oxoacyl-[acyl-carrier protein] reductase: fabG.
Step 19: (3R)-3-Hydroxydodecanoyl-[acyl-carrier protein] => trans-Dodec-2-enoyl-[acp]. (3R)-3-Hydroxydodecanoyl-[acyl-carrier protein] <=> trans-Dodec-2-enoyl-[acp] + H2O (R04965, EC 4.2.1.59). Catalysed by 3-hydroxyacyl-[acyl-carrier-protein] dehydratase: fabZ.
Step 20: trans-Dodec-2-enoyl-[acp] => Dodecanoyl-[acyl-carrier protein]. Dodecanoyl-[acyl-carrier protein] + NAD+ <=> trans-Dodec-2-enoyl-[acp] + NADH + H+ (R04724, EC 1.3.1.9). Catalysed by enoyl-[acyl-carrier protein] reductase I: E150_00550. Alternatively: Dodecanoyl-[acyl-carrier protein] + NADP+ <=> trans-Dodec-2-enoyl-[acp] + NADPH + H+ (R04725, EC 1.3.1.10). Catalysed by enoyl-[acyl-carrier protein] reductase I: E150_00550.
Step 21: Dodecanoyl-[acyl-carrier protein] + Malonyl-[acyl-carrier protein] => 3-Oxotetradecanoyl-[acp]. Dodecanoyl-[acyl-carrier protein] + Malonyl-[acyl-carrier protein] <=> 3-Oxotetradecanoyl-[acp] + CO2 + Acyl-carrier protein (R04726, EC 2.3.1.179). Catalysed by 3-oxoacyl-[acyl-carrier-protein] synthase II: E150_04105.
Step 22: 3-Oxotetradecanoyl-[acp] => (3R)-3-Hydroxytetradecanoyl-[acyl-carrier protein]. (3R)-3-Hydroxytetradecanoyl-[acyl-carrier protein] + NADP+ <=> 3-Oxotetradecanoyl-[acp] + NADPH + H+ (R04566, EC 1.1.1.100). Catalysed by 3-oxoacyl-[acyl-carrier protein] reductase: fabG.
Step 23: (3R)-3-Hydroxytetradecanoyl-[acyl-carrier protein] => trans-Tetradec-2-enoyl-[acp]. (3R)-3-Hydroxytetradecanoyl-[acyl-carrier protein] <=> trans-Tetradec-2-enoyl-[acp] + H2O (R04568, EC 4.2.1.59). Catalysed by 3-hydroxyacyl-[acyl-carrier-protein] dehydratase: fabZ.
Step 24: trans-Tetradec-2-enoyl-[acp] => Tetradecanoyl-[acp]. Tetradecanoyl-[acp] + NAD+ <=> trans-Tetradec-2-enoyl-[acp] + NADH + H+ (R04966, EC 1.3.1.9). Catalysed by enoyl-[acyl-carrier protein] reductase I: E150_00550. Alternatively: Tetradecanoyl-[acp] + NADP+ <=> trans-Tetradec-2-enoyl-[acp] + NADPH + H+ (R04967, EC 1.3.1.10). Catalysed by enoyl-[acyl-carrier protein] reductase I: E150_00550.
Step 25: Tetradecanoyl-[acp] + Malonyl-[acyl-carrier protein] => 3-Oxohexadecanoyl-[acp]. Tetradecanoyl-[acp] + Malonyl-[acyl-carrier protein] <=> 3-Oxohexadecanoyl-[acp] + CO2 + Acyl-carrier protein (R04968, EC 2.3.1.179). Catalysed by 3-oxoacyl-[acyl-carrier-protein] synthase II: E150_04105.
Step 26: 3-Oxohexadecanoyl-[acp] => (3R)-3-Hydroxypalmitoyl-[acyl-carrier protein]. (3R)-3-Hydroxypalmitoyl-[acyl-carrier protein] + NADP+ <=> 3-Oxohexadecanoyl-[acp] + NADPH + H+ (R04543, EC 1.1.1.100). Catalysed by 3-oxoacyl-[acyl-carrier protein] reductase: fabG.
Step 27: (3R)-3-Hydroxypalmitoyl-[acyl-carrier protein] => trans-Hexadec-2-enoyl-[acp]. (3R)-3-Hydroxypalmitoyl-[acyl-carrier protein] <=> trans-Hexadec-2-enoyl-[acp] + H2O (R04544, EC 4.2.1.59). Catalysed by 3-hydroxyacyl-[acyl-carrier-protein] dehydratase: fabZ.
Step 28: trans-Hexadec-2-enoyl-[acp] => Hexadecanoyl-[acp]. Hexadecanoyl-[acp] + NAD+ <=> trans-Hexadec-2-enoyl-[acp] + NADH + H+ (R04969, EC 1.3.1.9). Catalysed by enoyl-[acyl-carrier protein] reductase I: E150_00550. Alternatively: Hexadecanoyl-[acp] + NADP+ <=> trans-Hexadec-2-enoyl-[acp] + NADPH + H+ (R04970, EC 1.3.1.10). Catalysed by enoyl-[acyl-carrier protein] reductase I: E150_00550.

[Reaction sequence 2 (genes listed for only part of it)]
Step 1: Acetyl-CoA => Malonyl-CoA. ATP + Acetyl-CoA + HCO3- <=> ADP + Orthophosphate + Malonyl-CoA (R00742, EC 6.4.1.2). Catalysed by acetyl-CoA carboxylase, biotin carboxylase subunit: E150_00655; acetyl-CoA carboxylase carboxyl transferase subunit alpha: E150_01380; acetyl-CoA carboxylase carboxyl transferase subunit beta: E150_01525; acetyl-CoA carboxylase biotin carboxyl carrier protein: E150_00650.
Step 2: Malonyl-CoA => Malonyl-[acyl-carrier protein]. Malonyl-CoA + Acyl-carrier protein <=> CoA + Malonyl-[acyl-carrier protein] (R01626, EC 2.3.1.39). Catalysed by [acyl-carrier-protein] S-malonyltransferase: E150_01235.
Step 3: From the substrate of step 1: Acetyl-CoA => Acetyl-[acyl-carrier protein]. Reaction R01624. No gene is listed for this step.
Step 4: Acetyl-[acyl-carrier protein] + Malonyl-[acyl-carrier protein] => Acetoacetyl-[acp]. Reaction R04355 (E150_04105), as in step 1 of reaction sequence 1.
- Alternative to steps 3-4: Acetyl-CoA + Malonyl-[acyl-carrier protein] => Acetoacetyl-[acp]. Acetyl-CoA + Malonyl-[acyl-carrier protein] <=> Acetoacetyl-[acp] + CoA + CO2 (R10707, EC 2.3.1.180). Catalysed by 3-oxoacyl-[acyl-carrier-protein] synthase III: E150_01240.

[Further reactions]
- Hexadecanoyl-[acp] => 3-Oxostearoyl-[acp]. Hexadecanoyl-[acp] + Malonyl-[acyl-carrier protein] <=> 3-Oxostearoyl-[acp] + Acyl-carrier protein + CO2 (R07762, EC 2.3.1.179). Catalysed by 3-oxoacyl-[acyl-carrier-protein] synthase II: E150_04105.
- 3-Oxostearoyl-[acp] => (3R)-3-Hydroxyoctadecanoyl-[acyl-carrier protein]. 3-Oxostearoyl-[acp] + NADPH + H+ <=> (3R)-3-Hydroxyoctadecanoyl-[acyl-carrier protein] + NADP+ (R07763, EC 1.1.1.100). Catalysed by 3-oxoacyl-[acyl-carrier protein] reductase: fabG.
- (3R)-3-Hydroxyoctadecanoyl-[acyl-carrier protein] => (2E)-Octadecenoyl-[acp]. (3R)-3-Hydroxyoctadecanoyl-[acyl-carrier protein] <=> (2E)-Octadecenoyl-[acp] + H2O (R07764, EC 2.3.1.-, 4.2.1.-). Catalysed by 3-hydroxyacyl-[acyl-carrier-protein] dehydratase: fabZ.
- (2E)-Octadecenoyl-[acp] => Octadecanoyl-[acyl-carrier protein]. (2E)-Octadecenoyl-[acp] + NADH + H+ <=> Octadecanoyl-[acyl-carrier protein] + NAD+ (R07765, EC 1.3.1.9). Catalysed by enoyl-[acyl-carrier protein] reductase I: E150_00550.

This pathway is Fatty acid metabolism - Chlamydia trachomatis E/150.
KEGG pathway ctk01212
Class: Pathway map

[Modules complete in this genome]
- Fatty acid biosynthesis, initiation (M00082)
- Fatty acid biosynthesis, elongation (M00083)
